AGORA2 Enterococcus faecium LCT EF128: Pyrimidine catabolism
Organism: Enterococcus faecium LCT EF128
13 reactions and 14 genes.

1. ATP:2-deoxy-5-hydroxymethylcytidine-5-diphosphate phosphotransferase
   2-Deoxy-5-hydroxymethylcytidine-5-diphosphate + ATP <-> 2-Deoxy-5-hydroxymethylcytidine-5-triphosphate + ADP  (cytosol)
   Genes: WP_002293327.1

2. dCMP deaminase irreversible
   dCMP + H2O + H+ -> dUMP + Ammonium  (cytosol)
   Genes: Y7G_RS0107390

3. dCTP aminohydrolase (dUMP-forming)
   dCTP + 2 H2O -> dUMP + Ammonium + Diphosphate  (cytosol)
   Genes: Y7G_RS0100405 or E6A31_RS00255 [WP_002289205.1]
   MetaNetX MNXR93919

4. Deoxycytidine Deaminase, EC 3.5.4.5
   Deoxycytidine + H2O + H+ -> Deoxyuridine + Ammonium  (cytosol)
   Genes: (Y7G_RS0100405 or E6A31_RS00255 [WP_002289205.1]) or Y7G_RS0109285
   Rhea 13436; KEGG R02485; MetaNetX MNXR97207

5. NAD dependent dihydoorotic acid dehydrogenase
   (S)-dihydroorotate + NAD+ -> H+ + NADH + Orotate  (cytosol)
   Genes: 1178528.3.1325_11.peg or 1178528.3.1326_10.peg

6. Dihydropyrimidinase (5, 6-Dihydrouracil), EC 3.5.2.2
   5,6-dihydrouracil + H2O -> N-carbamoyl-beta-alaninate + H+  (cytosol)
   Genes: Y7G_RS0108925
   Rhea 16124; KEGG R02269; MetaNetX MNXR97432

7. DUTP Diphosphatase, EC 3.6.1.-, 3.6.1.23, 3.6.1.9
   dUTP + H2O -> dUMP + H+ + Diphosphate  (cytosol)
   Genes: Y7G_RS0111830 or (Y7G_RS0107350 or WP_002298973.1)
   Rhea 10251; KEGG R02100; MetaNetX MNXR97822

8. 5, 6-Dihydrouracil:NAD+ Oxidoreductase, EC 1.3.1.1
   5,6-dihydrouracil + NAD+ -> H+ + NADH + uracil  (cytosol)
   Genes: Y7G_RS0105385
   MetaNetX MNXR5810

9. Pyrimidine-Nucleoside Phosphorylase (Uracil), EC 2.4.2.2, 2.4.2.3
   phosphate + Uridine <-> alpha-D-Ribose 1-phosphate + uracil  (cytosol)
   Genes: Y7G_RS0100395 or E6A31_RS00245 [WP_002289207.1]
   Rhea 24391; KEGG R01876; MetaNetX MNXR103377

10. pyrimidine nucleoside phosphorylase cytosine, EC 2.4.2.2
   cytosine + alpha-D-Ribose 1-phosphate <-> Cytidine + phosphate  (cytosol)
   Genes: Y7G_RS0100395 or E6A31_RS00245 [WP_002289207.1]
   MetaNetX MNXR4547

11. Cytidine Deaminase, EC 3.5.4.5
   Cytidine + H2O + H+ -> Ammonium + Uridine  (cytosol)
   Genes: (E6A31_RS00255 [WP_002289205.1] or Y7G_RS0100405) or Y7G_RS0109285
   Rhea 16072; KEGG R01878; MetaNetX MNXR97039

12. 5, 6-Dihydrothymine:NAD+ Oxidoreductase, EC 1.3.1.1
   H+ + NADH + Thymine -> 5,6-dihydrothymine + NAD+  (cytosol)
   Genes: Y7G_RS0105385
   KEGG R01414; MetaNetX MNXR105323

13. Dihydropyrimidinase (Dihydrothymine), EC 3.5.2.2
   5,6-dihydrothymine + H2O -> 3-Ureidoisobutyrate + H+  (cytosol)
   Genes: Y7G_RS0108925
   MetaNetX MNXR97433